Purine catabolism in Staphylococcus aureus subsp aureus MRSA131
Subsystem of AGORA2 Staphylococcus aureus subsp aureus MRSA131, a genome-scale metabolic model of Staphylococcus aureus subsp aureus MRSA131, version 2.01. It holds 10 reactions and 9 genes.

- 5-amino-1-(5-phospho-D-ribosyl)imidazole-4-carboxylate + H+ => 5-amino-1-(5-phospho-D-ribosyl)imidazole + CO2 in the cytosol. 5aizc decarboxylase (EC 4.1.1.21), encoded by (HMPREF9528_RS07555 and HMPREF9528_RS07550) or HMPREF9528_RS07550 or HMPREF9528_RS07555.
- Adenosine + H2O => Adenine + D-ribose in the cytosol. adenosine hydrolase (EC 3.2.2.8), encoded by HMPREF9528_RS05200.
- 2-deoxyadenosine + phosphate <=> 2-Deoxy-D-ribose 1-phosphate + Adenine in the cytosol. Purine-Nucleoside Phosphorylase (Deoxyadenosine) (EC 2.4.2.1), encoded by HMPREF9528_RS14645 or HMPREF9528_RS04210.
- Deoxyguanosine + phosphate <=> 2-Deoxy-D-ribose 1-phosphate + Guanine in the cytosol. Purine-Nucleoside Phosphorylase (Deoxyguanosine) (EC 2.4.2.1, 2.4.2.4), encoded by HMPREF9528_RS04210 or HMPREF9528_RS14645.
- Deoxyinosine + phosphate <=> 2-Deoxy-D-ribose 1-phosphate + Hypoxanthine in the cytosol. Purine-Nucleoside Phosphorylase (Deoxyinosine) (EC 2.4.2.1, 2.4.2.4), encoded by HMPREF9528_RS04210 or HMPREF9528_RS14645.
- Inosine + phosphate <=> Hypoxanthine + alpha-D-Ribose 1-phosphate in the cytosol. Purine-Nucleoside Phosphorylase (Inosine) (EC 2.4.2.1, 2.4.2.15), encoded by HMPREF9528_RS04210 or HMPREF9528_RS14645.
- Guanosine + phosphate <=> Guanine + alpha-D-Ribose 1-phosphate in the cytosol. Purine-Nucleoside Phosphorylase (Guanosine) (EC 2.4.2.1, 2.4.2.15), encoded by HMPREF9528_RS04210 or HMPREF9528_RS14645.
- H2O + IMP => Inosine + phosphate in the cytosol. 5-Nucleotidase (IMP) (EC 3.1.3.5, 3.1.3.99), encoded by HMPREF9528_RS05885.
- 5-Phospho-alpha-D-ribose 1-diphosphate + Xanthine => Diphosphate + Xanthosine 5-phosphate in the cytosol. xanthine phosphoribosyltransferase (EC 2.4.2.22, 2.4.2.8), encoded by 754025.3.2275.peg.
- Diphosphate + Xanthosine 5-phosphate <=> 5-Phospho-alpha-D-ribose 1-diphosphate + Xanthine in the cytosol. Xanthine phosphoribosyltransferase, reversible (EC 2.4.2.22, 2.4.2.8), encoded by HMPREF9528_RS14880 or HMPREF9528_RS15375.